MetaCyc:ornithine-citrulline shuttle in an organism or community that the file does not name
Subsystem of Model Exported from COBRA Toolbox (emilpaulitz/PCM), a genome-scale metabolic model of an organism or community that the file does not name. It holds 3 reactions and 15 genes.

reaction | equation | compartment | EC | gene rule | PMID
Carbamoyl-phosphate:L-ornithine carbamoyltransferase | L-Ornithine + Carbamoyl phosphate <-> Orthophosphate + L-Citrulline | chloroplast | 2.1.3.3 | LOC100280306 or LOC100284885 | -
CBP synthase | H2O, water + 2 Adenosine 5-triphosphate + Glutamine + Bicarbonate -> 2 Adenosine 5-diphosphate + Orthophosphate + Glutamate + 2 H+, proton + Carbamoyl phosphate | chloroplast | 6.3.5.5 | (lcl_NC_050098.1_prot_XP_008675376.1_5429 or lcl_NC_050103.1_prot_XP_008656602.1_3089) and At3g27740 | -
Gln synthetase | Adenosine 5-triphosphate + Ammonia + Glutamate -> Adenosine 5-diphosphate + Orthophosphate + Glutamine + H+, proton | chloroplast | 6.3.1.2 | lcl_NC_050096.1_prot_NP_001105443.2_7188 or lcl_NC_050096.1_prot_NP_001105538.1_1188 or lcl_NC_050096.1_prot_XP_035816951.1_7187 or lcl_NC_050099.1_prot_NP_001105444.2_3312 or lcl_NC_050100.1_prot_NP_001105296.1_5690 or lcl_NC_050104.1_prot_NP_001105297.2_3628 or lcl_NC_050104.1_prot_XP_035818326.1_3630 or lcl_NC_050105.1_prot_NP_001352144.1_3715 or lcl_NC_050105.1_prot_XP_008662330.2_3716 or lcl_NC_050105.1_prot_XP_035819126.1_3717 | -

Genes: LOC100280306, LOC100284885, lcl_NC_050098.1_prot_XP_008675376.1_5429, lcl_NC_050103.1_prot_XP_008656602.1_3089, At3g27740, lcl_NC_050096.1_prot_NP_001105443.2_7188, lcl_NC_050096.1_prot_NP_001105538.1_1188, lcl_NC_050096.1_prot_XP_035816951.1_7187, lcl_NC_050099.1_prot_NP_001105444.2_3312, lcl_NC_050100.1_prot_NP_001105296.1_5690, lcl_NC_050104.1_prot_NP_001105297.2_3628, lcl_NC_050104.1_prot_XP_035818326.1_3630, lcl_NC_050105.1_prot_NP_001352144.1_3715, lcl_NC_050105.1_prot_XP_008662330.2_3716, lcl_NC_050105.1_prot_XP_035819126.1_3717